Cardiolipin Biosynthesis CL(18:2(9Z,12Z)/20:4(5Z,8Z,11Z,14Z)/22:5(4Z,7Z,10Z,13Z,16Z)/20:5(5Z,8Z,11Z,14Z,17Z)) (PW302017)

Organism: Mus musculus
Category: Metabolic
Propagated by homology from PW219969

Description:
Cardiolipin (CL) is an important component of the inner mitochondrial membrane where it constitutes about 20% of the total lipid composition. It is essential for the optimal function of numerous enzymes that are involved in mitochondrial energy metabolism (Wikipedia). Cardiolipin biosynthesis occurs mainly in the mitochondria, but there also exists an alternative synthesis route for CDP-diacylglycerol that takes place in the endoplasmic reticulum. This second route may supplement this pathway. All membrane-localized enzymes are coloured dark green in the image. First, dihydroxyacetone phosphate (or glycerone phosphate) from glycolysis is used by the cytosolic enzyme glycerol-3-phosphate dehydrogenase [NAD(+)] to synthesize sn-glycerol 3-phosphate. Second, the mitochondrial outer membrane enzyme glycerol-3-phosphate acyltransferase esterifies an acyl-group to the sn-1 position of sn-glycerol 3-phosphate to form 1-acyl-sn-glycerol 3-phosphate (lysophosphatidic acid or LPA). Third, the enzyme 1-acyl-sn-glycerol-3-phosphate acyltransferase converts LPA into phosphatidic acid (PA or 1,2-diacyl-sn-glycerol 3-phosphate) by esterifying an acyl-group to the sn-2 position of the glycerol backbone. PA is then transferred to the inner mitochondrial membrane to continue cardiolipin synthesis. Fourth, magnesium-dependent phosphatidate cytidylyltransferase catalyzes the conversion of PA into CDP-diacylglycerol. Fifth, CDP-diacylglycerol--glycerol-3-phosphate 3-phosphatidyltransferase synthesizes phosphatidylglycerophosphate (PGP). Sixth, phosphatidylglycerophosphatase and protein-tyrosine phosphatase dephosphorylates PGP to form phosphatidylglycerol (PG). Last, cardiolipin synthase catalyzes the synthesis of cardiolipin by transferring a phosphatidyl group from a second CDP-diacylglycerol to PG. It requires a divalent metal cation cofactor.

Proteins:
Glycerol-3-phosphate dehydrogenase [NAD(+)], cytoplasmic (Gpd1, P13707); Glycerol-3-phosphate dehydrogenase [NAD(+)], cytoplasmic (Gpd1, Q5DTS5); 1-Acyl-sn-glycerol-3-phosphate acyltransferase epsilon (Agpat5, Q9D1E8); 1-acyl-sn-glycerol-3-phosphate acyltransferase epsilon (Agpat5, Q8CGN6); Phosphatidate cytidylyltransferase 2 (Cds2, Q99L43); Phosphatidate cytidylyltransferase 2 (Cds2, Q6NSU1); CDP-diacylglycerol--glycerol-3-phosphate 3-phosphatidyltransferase, mitochondrial (Pgs1, Q8BHF7); CDP-diacylglycerol--glycerol-3-phosphate 3-phosphatidyltransferase, mitochondrial (Pgs1, Q8R4R7); Phosphatidylglycerophosphatase and protein-tyrosine phosphatase 1 (Ptpmt1, Q66GT5); Phosphatidylglycerophosphatase and protein-tyrosine phosphatase 1 (Ptpmt1, Q9D622); Glycerol-3-phosphate acyltransferase; Cardiolipin synthase

Genes in the diagram:
Gpam, Crls1

Metabolites:
Arachidonyl-CoA; CDP-DG(18:2(9Z,12Z)/20:4(5Z,8Z,11Z,14Z)); Coenzyme A; Cytidine monophosphate; Cytidine triphosphate; Dihydroxyacetone phosphate; Glycerol 3-phosphate; Hydrogen Ion; Linoleoyl-CoA; LysoPA(18:2(9Z,12Z)/0:0); NAD; NADH; PA(18:2(9Z,12Z)/20:4(5Z,8Z,11Z,14Z)); PG(16:0/16:0); PGP(18:2(9Z,12Z)/20:4(5Z,8Z,11Z,14Z)); Phosphate; Pyrophosphate; Water

Reactions among these elements:
1. Dihydroxyacetone phosphate + NADH => Glycerol 3-phosphate + NAD; enzyme: Glycerol-3-phosphate dehydrogenase [NAD(+)], cytoplasmic (Gpd1)
2. Linoleoyl-CoA + Glycerol 3-phosphate => Coenzyme A + LysoPA(18:2(9Z,12Z)/0:0); enzyme: Glycerol-3-phosphate acyltransferase (Gpam), glycerol-3-phosphate acyltransferase
3. LysoPA(18:2(9Z,12Z)/0:0) + Arachidonyl-CoA => PA(18:2(9Z,12Z)/20:4(5Z,8Z,11Z,14Z)) + Coenzyme A; enzyme: 1-Acyl-sn-glycerol-3-phosphate acyltransferase epsilon (Agpat5)
4. Cytidine triphosphate + PA(18:2(9Z,12Z)/20:4(5Z,8Z,11Z,14Z)) => Pyrophosphate + CDP-DG(18:2(9Z,12Z)/20:4(5Z,8Z,11Z,14Z)); enzyme: Phosphatidate cytidylyltransferase 2 (Cds2)
5. CDP-DG(18:2(9Z,12Z)/20:4(5Z,8Z,11Z,14Z)) + Glycerol 3-phosphate => PGP(18:2(9Z,12Z)/20:4(5Z,8Z,11Z,14Z)) + Cytidine monophosphate; enzyme: CDP-diacylglycerol--glycerol-3-phosphate 3-phosphatidyltransferase, mitochondrial (Pgs1)